One subsystem of AGORA2 Escherichia coli P0298942 15, a genome-scale metabolic model of Escherichia coli P0298942 15, version 2.01: 17 reactions and 9 genes.

reaction | equation | compartment | EC | gene rule | PMID
8-amino-7-oxononanoate synthase | L-alanine + H+ + Pimeloyl-CoA <=> 8-Amino-7-oxononanoate + CO2 + CoA | cytosol | 2.3.1.47 | - | -
adenosylmethionine-8-amino-7-oxononanoate transaminase | 8-Amino-7-oxononanoate + S-Adenosyl-L-methionine <=> S-Adenosyl-4-methylthio-2-oxobutanoate + 7,8-Diaminononanoate | cytosol | 2.6.1.62 | 1116151.3.1149.peg | -
dethiobiotin synthase | ATP + CO2 + 7,8-Diaminononanoate => ADP + Dethiobiotin + 3 H+ + phosphate | cytosol | 6.3.3.3 | 1116151.3.1153.peg or 1116151.3.2098.peg | -
Biotin synthase | S-Adenosyl-L-methionine + Dethiobiotin + Sulfur => Biotin + 5-Deoxyadenosine + H+ + L-methionine | cytosol | 2.8.1.6 | 1116151.3.1150.peg | -
Biotin sulfoxide reductase | d-biotin d-sulfoxide + H+ + NADH => Biotin + H2O + NAD+ | cytosol | 1.-.-.- | ECP029894215_RS21070 | -
Biotin sulfoxide reductase | d-biotin d-sulfoxide + H+ + NADPH => Biotin + H2O + NADP+ | cytosol | 1.-.-.- | ECP029894215_RS21070 | -
biotin-carboxyl-carrier-protein:carbon-dioxide ligase (ADP-forming) | Holocarboxylase (biotin covalent bound to Lys residue of apoC) + ATP + Bicarbonate => ADP + Carboxybiotin-carboxyl-carrier protein + H+ + phosphate | cytosol | - | ECP029894215_RS02855 and unknown gene and ECP029894215_RS19975 and ECP029894215_RS19970 | -
Malonyl-CoA methyltransferase BioC | S-Adenosyl-L-methionine + Malonyl-CoA => S-Adenosyl-L-homocysteine + Malonyl-CoA methyl ester | cytosol | 2.1.1.197 | - | -
Malonyl-CoA condensation catalyzed by FabH | H+ + Malonyl-[acyl-carrier protein] + Malonyl-CoA methyl ester => 3-ketoglutaryl-ACP methyl ester + CO2 + CoA | cytosol | - | - | -
3-ketoacyl-ACP-reductase (FabG) | 3-ketoglutaryl-ACP methyl ester + H+ + NADPH => 3-hydroxyglutaryl-ACP methyl ester + NADP+ | cytosol | - | - | -
3-hydroxyacyl-ACP-dehydratase (FabZ) | 3-hydroxyglutaryl-ACP methyl ester => Enoylglutaryl-ACP methyl ester + H2O | cytosol | - | - | -
Enoyl-ACP-reductase (FabI) | Enoylglutaryl-ACP methyl ester + H+ + NADPH => Glutaryl-ACP methyl ester + NADP+ | cytosol | - | - | -
Glutaryl-ACP condensation catalyzed by FabB or FabF | Glutaryl-ACP methyl ester + H+ + Malonyl-[acyl-carrier protein] => 3-ketopimeloyl-ACP methyl ester + acyl carrier protein + CO2 | cytosol | - | - | -
3-ketoacyl-ACP-reductase (FabG) | 3-ketopimeloyl-ACP methyl ester + H+ + NADPH => 3-hydroxypimeloyl-ACP methyl ester + NADP+ | cytosol | - | - | -
3-hydroxyacyl-ACP-dehydratase (FabZ) | 3-hydroxypimeloyl-ACP methyl ester => Enoylpimeloyl-ACP methyl ester + H2O | cytosol | - | - | -
Enoyl-ACP-reductase (FabI) | Enoylpimeloyl-ACP methyl ester + H+ + NADPH => NADP+ + Pimeloyl-ACP methyl ester | cytosol | - | - | -
Cleavage of ester from pimeloyl-ACP methyl ester (BioH) | H2O + Pimeloyl-ACP methyl ester => H+ + methanol + Pimeloyl-ACP | cytosol | 3.1.1.85 | 1116151.3.4039_4.peg | -

Genes: 1116151.3.1149.peg, ECP029894215_RS21070, ECP029894215_RS02855, ECP029894215_RS19975, ECP029894215_RS19970, 1116151.3.1150.peg, 1116151.3.1153.peg, 1116151.3.2098.peg, 1116151.3.4039_4.peg

Subsystem: Biotin metabolism